A KEGG organism pathway
Organism: Megasphaera stantonii (Prokaryotes > Bacteria > other Bacillota > Megasphaera) (part 5 of 5)
Derived from the reference map by orthology, which does not show that the pathway is active here.

Further reactions:
  Undecaprenyl-diphospho-N-acetylmuramoyl-L-alanyl-D-glutamyl-meso-2,6-diaminopimeloyl-D-alanyl-D-alanine <=> Undecaprenyl-diphospho-N-acetylmuramoyl-(N-acetylglucosamine)-L-alanyl-D-glutamyl-meso-2,6-diaminopimeloyl-D-alanyl-D-alanine. Undecaprenyl-diphospho-N-acetylmuramoyl-L-alanyl-D-glutamyl-meso-2,6-diaminopimeloyl-D-alanyl-D-alanine + UDP-N-acetyl-alpha-D-glucosamine <=> Undecaprenyl-diphospho-N-acetylmuramoyl-(N-acetylglucosamine)-L-alanyl-D-glutamyl-meso-2,6-diaminopimeloyl-D-alanyl-D-alanine + UDP (R05032, EC 2.4.1.227). Catalysed by UDP-N-acetylglucosamine--N-acetylmuramyl-(pentapeptide) pyrophosphoryl-undecaprenol N-acetylglucosamine transferase: murG (DKB62_02480).
  D-Glucuronolactone <=> D-Glucarate. D-Glucuronolactone + NAD+ + 2 H2O <=> D-Glucarate + NADH + H+ (R02957, EC 1.2.1.3). Catalysed by aldehyde dehydrogenase (NAD+): DKB62_02315.
  L-Arabinose <=> L-Ribulose (R01761, EC 5.3.1.4). Catalysed by L-arabinose isomerase: DKB62_10115.
  Indole-3-acetaldehyde <=> Indole-3-acetate. Indole-3-acetaldehyde + NAD+ + H2O <=> Indole-3-acetate + NADH + H+ (R02678, EC 1.2.1.3). Catalysed by aldehyde dehydrogenase (NAD+): DKB62_02315.
  3-Indoleacetonitrile <=> Indole-3-acetate. 3-Indoleacetonitrile + 2 H2O <=> Indole-3-acetate + Ammonia (R03093, EC 3.5.5.1). Catalysed by nitrilase: DKB62_04215.
  Nicotinate D-ribonucleotide <=> Nicotinate. Nicotinate D-ribonucleotide + Diphosphate + ADP + Orthophosphate <=> Nicotinate + 5-Phospho-alpha-D-ribose 1-diphosphate + ATP + H2O + H+ (R01724, EC 6.3.4.21). Catalysed by nicotinate phosphoribosyltransferase: DKB62_10855.
  Nicotinate D-ribonucleotide <=> Deamino-NAD+. Deamino-NAD+ + H2O <=> AMP + Nicotinate D-ribonucleotide (R03004, EC 3.6.1.22). Catalysed by NAD+ diphosphatase: DKB62_08955.
  Nicotinate D-ribonucleotide <=> Nicotinate D-ribonucleoside. Nicotinate D-ribonucleotide + H2O <=> Nicotinate D-ribonucleoside + Orthophosphate (R03346, EC 3.1.3.5). Catalysed by 5'/3'-nucleotidase: surE; 5'-nucleotidase / UDP-sugar diphosphatase: DKB62_06260.
  Nicotinate D-ribonucleoside <=> Nicotinate. Nicotinate D-ribonucleoside + Orthophosphate <=> Nicotinate + alpha-D-Ribose 1-phosphate + H+ (R02295, EC 2.4.2.1). Catalysed by purine-nucleoside phosphorylase: deoD.
  NAD+ <=> NADP+. ATP + NAD+ <=> ADP + NADP+ (R00104, EC 2.7.1.23). Catalysed by NAD+ kinase: DKB62_10215.
  NAD+ <=> Nicotinamide. NAD+ + Histone N6-acetyl-L-lysine + H2O <=> Nicotinamide + Histone-L-lysine + O-Acetyl-ADP-ribose + H+ (R10633, EC 2.3.1.286). Catalysed by NAD-dependent protein deacetylase/lipoamidase: DKB62_11095.
  NAD+ <=> Nicotinamide. NAD+ + Protein N6-acetyl-L-lysine + H2O <=> Nicotinamide + Protein lysine + O-Acetyl-ADP-ribose + H+ (R10634, EC 2.3.1.286). Catalysed by NAD-dependent protein deacetylase/lipoamidase: DKB62_11095.
  dGDP <=> dGTP. dGTP + Pyruvate <=> dGDP + Phosphoenolpyruvate (R01858, EC 2.7.1.40). Catalysed by pyruvate kinase: pyk.
  dGDP <=> dGMP. ATP + dGMP <=> ADP + dGDP (R02090, EC 2.7.4.8). Catalysed by guanylate kinase: DKB62_00360.
  dCDP <=> dCMP. ATP + dCMP <=> ADP + dCDP (R01665, EC 2.7.4.25). Catalysed by CMP/dCMP kinase: DKB62_08870.
  L-Alanine <=> Pyruvate. L-Alanine + NAD+ + H2O <=> Pyruvate + Ammonia + NADH + H+ (R00396, EC 1.4.1.1). Catalysed by alanine dehydrogenase: DKB62_07685.
  L-Alanine <=> D-Alanine (R00401, EC 5.1.1.1). Catalysed by alanine racemase: alr (DKB62_06640), alr (DKB62_11005).
  Indole <=> L-Tryptophan. L-Serine + Indole <=> L-Tryptophan + H2O (R00674, EC 4.2.1.20). Catalysed by tryptophan synthase alpha chain: DKB62_04980; tryptophan synthase beta chain: trpB.
  Pyridoxamine phosphate <=> Pyridoxamine. ATP + Pyridoxamine <=> ADP + Pyridoxamine phosphate (R02493, EC 2.7.1.35). Catalysed by pyridoxine kinase: DKB62_00215, DKB62_07245.
  D-Gluconic acid <=> 6-Phospho-D-gluconate. ATP + D-Gluconic acid <=> ADP + 6-Phospho-D-gluconate (R01737, EC 2.7.1.12). Catalysed by gluconokinase: DKB62_12395.
  O-Phospho-L-serine <=> L-Cysteine. O-Phospho-L-serine + Hydrogen sulfide <=> L-Cysteine + Orthophosphate (R07274, EC 2.5.1.47). Catalysed by cysteine synthase: cysK.
  Thymine <=> Thymidine. Thymidine + Orthophosphate <=> Thymine + 2-Deoxy-D-ribose 1-phosphate (R01570, EC 2.4.2.2). Catalysed by pyrimidine-nucleoside phosphorylase: DKB62_11965.
  dTTP <=> dTMP. dTTP + H2O <=> dTMP + Diphosphate (R11323, EC 3.6.1.-). Catalysed by nucleoside triphosphate pyrophosphatase: DKB62_00645.
  Thymidine <=> dTMP. dTMP + H2O <=> Thymidine + Orthophosphate (R01569, EC 3.1.3.5, 3.1.3.89). Catalysed by 5'/3'-nucleotidase: surE; 5'-deoxynucleotidase: DKB62_03040; 5'-nucleotidase / UDP-sugar diphosphatase: DKB62_06260.
  Biotin <=> Biotinyl-5'-AMP. ATP + Biotin <=> Diphosphate + Biotinyl-5'-AMP (R01074, EC 6.3.4.15). Catalysed by BirA family transcriptional regulator, biotin operon repressor / biotin---[acetyl-CoA-carboxylase] ligase: DKB62_09475.
  Biotinyl-5'-AMP <=> Holo-[carboxylase]. Biotinyl-5'-AMP + Apo-[carboxylase] <=> AMP + Holo-[carboxylase] (R05145, EC 6.3.4.15). Catalysed by BirA family transcriptional regulator, biotin operon repressor / biotin---[acetyl-CoA-carboxylase] ligase: DKB62_09475.
  Allantoate <=> (S)-Ureidoglycine. Allantoate + H2O <=> (S)-Ureidoglycine + Ammonia + CO2 (R02423, EC 3.5.3.9). Catalysed by allantoate deiminase: DKB62_08180.
  HCO3- <=> CO2. HCO3- + H+ <=> CO2 + H2O (R10092, EC 4.2.1.1). Catalysed by carbonic anhydrase: DKB62_05695.
  S-Adenosyl-L-homocysteine <=> S-Inosyl-L-homocysteine. S-Adenosyl-L-homocysteine + H2O <=> S-Inosyl-L-homocysteine + Ammonia (R00193, EC 3.5.4.28). Catalysed by 5-methylthioadenosine/S-adenosylhomocysteine deaminase: DKB62_00470.
  Tetrahydrobiopterin <=> 7,8-Dihydrobiopterin. Tetrahydrobiopterin + NADP+ <=> 7,8-Dihydrobiopterin + NADPH + H+ (R11765, EC 1.5.1.3). Catalysed by dihydrofolate reductase: DKB62_10955.
  Molybdoenzyme molybdenum cofactor <=> Guanylyl molybdenum cofactor. Molybdoenzyme molybdenum cofactor + GTP <=> Guanylyl molybdenum cofactor + Diphosphate (R11581, EC 2.7.7.77). Catalysed by molybdopterin-guanine dinucleotide biosynthesis protein: DKB62_04695.
  Molybdoenzyme molybdenum cofactor <=> Cytidylyl molybdenum cofactor. Molybdoenzyme molybdenum cofactor + CTP <=> Cytidylyl molybdenum cofactor + Diphosphate (R11582, EC 2.7.7.76). Catalysed by molybdenum cofactor cytidylyltransferase: DKB62_04630.
  5-Oxoproline <=> L-Glutamate. ATP + 5-Oxoproline + 2 H2O <=> ADP + Orthophosphate + L-Glutamate (R00251, EC 3.5.2.9). Catalysed by 5-oxoprolinase (ATP-hydrolysing) subunit A: DKB62_05800.
  Propanoate <=> Propanoyl-CoA. Acetyl-CoA + Propanoate <=> Acetate + Propanoyl-CoA (R00928, EC 2.8.3.1). Catalysed by propionate CoA-transferase: DKB62_04050, DKB62_04065, DKB62_04080.
  Propanoate <=> Propanoyl phosphate. ATP + Propanoate <=> ADP + Propanoyl phosphate (R01353, EC 2.7.2.1). Catalysed by acetate kinase: DKB62_10655.
  D-Tagatose 6-phosphate <=> D-Tagatose 1,6-bisphosphate. D-Tagatose 6-phosphate + ATP <=> D-Tagatose 1,6-bisphosphate + ADP (R03236, EC 2.7.1.11). Catalysed by 6-phosphofructokinase 1: DKB62_00715.
  D-Tagatose 6-phosphate <=> D-Tagatose 1,6-bisphosphate. CTP + D-Tagatose 6-phosphate <=> CDP + D-Tagatose 1,6-bisphosphate (R03237, EC 2.7.1.11). Catalysed by 6-phosphofructokinase 1: DKB62_00715.
  D-Tagatose 6-phosphate <=> D-Tagatose 1,6-bisphosphate. UTP + D-Tagatose 6-phosphate <=> UDP + D-Tagatose 1,6-bisphosphate (R03238, EC 2.7.1.11). Catalysed by 6-phosphofructokinase 1: DKB62_00715.
  D-Tagatose 6-phosphate <=> D-Tagatose 1,6-bisphosphate. ITP + D-Tagatose 6-phosphate <=> IDP + D-Tagatose 1,6-bisphosphate (R03239, EC 2.7.1.11). Catalysed by 6-phosphofructokinase 1: DKB62_00715.
  Glycerone <=> Glycerone phosphate. Phosphoenolpyruvate + Glycerone <=> Pyruvate + Glycerone phosphate (R01012, EC 2.7.1.121). Catalysed by phosphoenolpyruvate---glycerone phosphotransferase subunit DhaK: DKB62_08635; phosphoenolpyruvate---glycerone phosphotransferase subunit DhaL: dhaL (DKB62_08640); phosphoenolpyruvate---glycerone phosphotransferase subunit DhaM: DKB62_08645.
  Glycerone <=> Glycerol. Glycerol + NAD+ <=> Glycerone + NADH + H+ (R01034, EC 1.1.1.6). Catalysed by glycerol dehydrogenase: DKB62_07655.
  4-Aminobutyraldehyde <=> 4-Aminobutanoate. 4-Aminobutyraldehyde + NADP+ + H2O <=> 4-Aminobutanoate + NADPH + H+ (R01986, EC 1.2.1.3). Catalysed by aldehyde dehydrogenase (NAD+): DKB62_02315.
  4-Aminobutyraldehyde <=> 4-Aminobutanoate. 4-Aminobutyraldehyde + NAD+ + H2O <=> 4-Aminobutanoate + NADH + H+ (R02549, EC 1.2.1.3). Catalysed by aldehyde dehydrogenase (NAD+): DKB62_02315.
  3'-Phosphoadenylyl sulfate <=> Adenylyl sulfate. 3'-Phosphoadenylyl sulfate + H2O <=> Adenylyl sulfate + Orthophosphate (R00508, EC 3.1.3.7). Catalysed by bifunctional oligoribonuclease and PAP phosphatase NrnA: DKB62_10820.
  D-Galactose <=> D-Tagatose (R13545, EC 5.3.1.4). Catalysed by L-arabinose isomerase: DKB62_10115.
  UDP-L-arabinose <=> UDP-L-arabinofuranose (R09009, EC 5.4.99.9). Catalysed by UDP-galactopyranose mutase: glf.
  sn-Glycerol 3-phosphate <=> Glycerone phosphate. sn-Glycerol 3-phosphate + NAD+ <=> Glycerone phosphate + NADH + H+ (R00842, EC 1.1.1.94). Catalysed by glycerol-3-phosphate dehydrogenase (NAD(P)+): DKB62_06655.
  sn-Glycerol 3-phosphate <=> Glycerone phosphate. sn-Glycerol 3-phosphate + NADP+ <=> Glycerone phosphate + NADPH + H+ (R00844, EC 1.1.1.94). Catalysed by glycerol-3-phosphate dehydrogenase (NAD(P)+): DKB62_06655.
  sn-Glycerol 3-phosphate <=> Glycerol. ATP + Glycerol <=> ADP + sn-Glycerol 3-phosphate (R00847, EC 2.7.1.30). Catalysed by glycerol kinase: glpK (DKB62_08490).
  sn-Glycerol 3-phosphate <=> Glycerone phosphate. sn-Glycerol 3-phosphate + FAD <=> Glycerone phosphate + FADH2 (R00848, EC 1.1.5.3). Catalysed by glycerol-3-phosphate dehydrogenase: DKB62_08500.
  sn-Glycerol 3-phosphate <=> 1-Acyl-sn-glycerol 3-phosphate. Acyl phosphate + sn-Glycerol 3-phosphate <=> 1-Acyl-sn-glycerol 3-phosphate + Orthophosphate (R12241, EC 2.3.1.275). Catalysed by acyl phosphate:glycerol-3-phosphate acyltransferase: plsY (DKB62_08890).
  1,2-Diacyl-sn-glycerol <=> 3-D-Glucosyl-1,2-diacylglycerol. UDP-glucose + 1,2-Diacyl-sn-glycerol <=> UDP + 3-D-Glucosyl-1,2-diacylglycerol (R02689, EC 2.4.1.315). Catalysed by processive 1,2-diacylglycerol beta-glucosyltransferase: DKB62_00270.
  3-D-Glucosyl-1,2-diacylglycerol <=> Diglucosyldiacylglycerol. 3-D-Glucosyl-1,2-diacylglycerol + UDP-glucose <=> Diglucosyldiacylglycerol + UDP (R04377, EC 2.4.1.315). Catalysed by processive 1,2-diacylglycerol beta-glucosyltransferase: DKB62_00270.
  N-Acetyl-D-glucosamine 6-phosphate <=> D-Glucosamine 6-phosphate. N-Acetyl-D-glucosamine 6-phosphate + H2O <=> D-Glucosamine 6-phosphate + Acetate (R02059, EC 3.5.1.25). Catalysed by N-acetylglucosamine-6-phosphate deacetylase: nagA (DKB62_07440).
  N-Acetyl-D-glucosamine 6-phosphate <=> N-Acetylmuramic acid 6-phosphate. (R)-Lactate + N-Acetyl-D-glucosamine 6-phosphate <=> N-Acetylmuramic acid 6-phosphate + H2O (R08555, EC 4.2.1.126). Catalysed by N-acetylmuramic acid 6-phosphate etherase: murQ (DKB62_05730).
  4-Deoxy-L-threo-hex-4-enopyranuronate <=> 5-Dehydro-4-deoxy-D-glucuronate (R13196, EC 4.2.99.25). Catalysed by unsaturated pyranuronate lyase: DKB62_08005.
  D-Glucose 6-phosphate <=> D-Glucose. ATP + D-Glucose <=> ADP + D-Glucose 6-phosphate (R00299, EC 2.7.1.1). Catalysed by hexokinase: DKB62_07765.
  D-Glucose 6-phosphate <=> D-Fructose 6-phosphate (R00771, EC 5.3.1.9). Catalysed by glucose-6-phosphate isomerase: DKB62_04510.
  Glutathione <=> Cys-Gly. Glutathione + H2O <=> Cys-Gly + L-Glutamate (R00494, EC 3.4.19.13). Catalysed by gamma-glutamyltranspeptidase / glutathione hydrolase: DKB62_07225.
  Cys-Gly <=> Glycine + L-Cysteine. Cys-Gly + H2O <=> L-Cysteine + Glycine (R00899, EC 3.4.11.1, 3.4.13.-). Catalysed by leucyl aminopeptidase: DKB62_10500; dipeptidase D: DKB62_06195.
  Glutathione <=> (5-L-Glutamyl)-L-amino acid. Glutathione + L-Amino acid <=> Cys-Gly + (5-L-Glutamyl)-L-amino acid (R01262, EC 2.3.2.2). Catalysed by gamma-glutamyltranspeptidase / glutathione hydrolase: DKB62_07225.
  R-S-Glutathione <=> R-S-Cysteinylglycine. R-S-Glutathione + H2O <=> R-S-Cysteinylglycine + L-Glutamate (R03916, EC 2.3.2.2). Catalysed by gamma-glutamyltranspeptidase / glutathione hydrolase: DKB62_07225.
  R-S-Cysteinylglycine <=> S-Substituted L-cysteine. R-S-Cysteinylglycine + H2O <=> S-Substituted L-cysteine + Glycine (R04951, EC 3.4.11.1, 3.4.13.-). Catalysed by leucyl aminopeptidase: DKB62_10500; dipeptidase D: DKB62_06195.
  L-Fuculose 1-phosphate <=> Glycerone phosphate. L-Fuculose 1-phosphate <=> Glycerone phosphate + (S)-Lactaldehyde (R02262, EC 4.1.2.17). Catalysed by L-fuculose-phosphate aldolase: DKB62_00340.
  Nitroalkane <=> Nitrite. Ethylnitronate + Oxygen + Reduced FMN <=> Acetaldehyde + Nitrite + FMN + H2O (R00025, EC 1.13.12.16). Catalysed by nitronate monooxygenase: DKB62_09130.
  4-Hydroxy-2-oxoglutarate <=> Glyoxylate. 4-Hydroxy-2-oxoglutarate <=> Pyruvate + Glyoxylate (R00470, EC 4.1.3.42). Catalysed by 2-dehydro-3-deoxyphosphogluconate aldolase / (4S)-4-hydroxy-2-oxoglutarate aldolase: DKB62_08115.
  L-Asparagine <=> L-Aspartate. L-Asparagine + H2O <=> L-Aspartate + Ammonia (R00485, EC 3.5.1.1). Catalysed by L-asparaginase: DKB62_03010.
  Nitrile <=> Ammonia. Nitrile + 2 H2O <=> Carboxylate + Ammonia (R00540, EC 3.5.5.1). Catalysed by nitrilase: DKB62_04215.
  ITP <=> IMP. ITP + H2O <=> IMP + Diphosphate (R00720, EC 3.6.1.66). Catalysed by XTP/dITP diphosphohydrolase: DKB62_00320.
  ADP-ribose <=> D-Ribose 5-phosphate. ADP-ribose + H2O <=> AMP + D-Ribose 5-phosphate (R01054, EC 3.6.1.13, 3.6.1.-). Catalysed by ADP-ribose diphosphatase: DKB62_11955.
  O-Acetyl-L-homoserine <=> L-Homocysteine. O-Acetyl-L-homoserine + Hydrogen sulfide <=> L-Homocysteine + Acetate (R01287, EC 2.5.1.49). Catalysed by O-acetylhomoserine (thiol)-lyase: DKB62_03085.
  2-Oxosuccinamate <=> Oxaloacetate. 2-Oxosuccinamate + H2O <=> Oxaloacetate + Ammonia (R00348, EC 3.5.1.3). Catalysed by omega-amidase: DKB62_03995.
  D-Xylonate <=> 2-Dehydro-3-deoxy-D-xylonate. D-Xylonate <=> 2-Dehydro-3-deoxy-D-xylonate + H2O (R02429, EC 4.2.1.82). Catalysed by xylonate dehydratase: DKB62_02755.
  2-Dehydro-3-deoxy-D-xylonate <=> Pyruvate. 2-Dehydro-3-deoxy-D-xylonate <=> Pyruvate + Glycolaldehyde (R01782, EC 4.1.2.28). Catalysed by 2-dehydro-3-deoxy-D-pentonate aldolase: DKB62_02780.
  Cob(I)alamin <=> Cobamide coenzyme. ATP + Cob(I)alamin <=> Triphosphate + Cobamide coenzyme (R01492, EC 2.5.1.17). Catalysed by cob(I)alamin adenosyltransferase: DKB62_03535.
  Deoxycytidine <=> dCMP. dCMP + H2O <=> Deoxycytidine + Orthophosphate (R01664, EC 3.1.3.5, 3.1.3.89). Catalysed by 5'/3'-nucleotidase: surE; 5'-deoxynucleotidase: DKB62_03040; 5'-nucleotidase / UDP-sugar diphosphatase: DKB62_06260.
  Butanoic acid <=> Butanoyl-CoA. Butanoyl-CoA + Acetate <=> Butanoic acid + Acetyl-CoA (R01179, EC 2.8.3.8). Catalysed by acetate CoA/acetoacetate CoA-transferase alpha subunit: DKB62_06935; acetate CoA/acetoacetate CoA-transferase beta subunit: DKB62_06930.
  (R)-S-Lactoylglutathione <=> (R)-Lactate. (R)-S-Lactoylglutathione + H2O <=> Glutathione + (R)-Lactate (R01736, EC 3.1.2.6). Catalysed by hydroxyacylglutathione hydrolase: DKB62_02625, DKB62_07630.
  O-Acetyl-L-homoserine <=> L-Homoserine. Acetyl-CoA + L-Homoserine <=> CoA + O-Acetyl-L-homoserine (R01776, EC 2.3.1.31). Catalysed by homoserine O-succinyltransferase/O-acetyltransferase: DKB62_03090.
  D-Glucosamine <=> D-Glucosamine 6-phosphate. ATP + D-Glucosamine <=> ADP + D-Glucosamine 6-phosphate (R01961, EC 2.7.1.1). Catalysed by hexokinase: DKB62_07765.
  O-Acetyl-L-homoserine <=> L-Homocysteine. O-Acetyl-L-homoserine + Thiosulfate + Thioredoxin + H+ <=> L-Homocysteine + Sulfite + Thioredoxin disulfide + Acetate (R02026). Catalysed by O-acetylhomoserine (thiol)-lyase: DKB62_03085.
  Imidazole-4-acetaldehyde <=> Imidazole-4-acetate. Imidazole-4-acetaldehyde + NAD+ + H2O <=> Imidazole-4-acetate + NADH + H+ (R04065, EC 1.2.1.3). Catalysed by aldehyde dehydrogenase (NAD+): DKB62_02315.
  (S)-Lactaldehyde <=> Methylglyoxal. (S)-Lactaldehyde + NAD+ <=> Methylglyoxal + NADH + H+ (R10715, EC 1.1.1.6). Catalysed by glycerol dehydrogenase: DKB62_07655.
  Nicotinamide-beta-riboside <=> Nicotinamide. Nicotinamide-beta-riboside + Orthophosphate <=> Nicotinamide + alpha-D-Ribose 1-phosphate (R02294, EC 2.4.2.1). Catalysed by purine-nucleoside phosphorylase: deoD.
  Nicotinamide-beta-riboside <=> Nicotinamide D-ribonucleotide. Nicotinamide D-ribonucleotide + H2O <=> Nicotinamide-beta-riboside + Orthophosphate (R02323, EC 3.1.3.5). Catalysed by 5'/3'-nucleotidase: surE; 5'-nucleotidase / UDP-sugar diphosphatase: DKB62_06260.
  Nicotinamide D-ribonucleotide <=> NAD+. NAD+ + H2O <=> AMP + Nicotinamide D-ribonucleotide (R00103, EC 3.6.1.22). Catalysed by NAD+ diphosphatase: DKB62_08955.
  Nicotinamide D-ribonucleotide <=> NAD+. ATP + Nicotinamide D-ribonucleotide <=> Diphosphate + NAD+ (R00137, EC 2.7.7.18). Catalysed by nicotinate-nucleotide adenylyltransferase: DKB62_11635.
  Deoxycytidine <=> Deoxyuridine. Deoxycytidine + H2O <=> Deoxyuridine + Ammonia (R02485, EC 3.5.4.5). Catalysed by cytidine deaminase: DKB62_11530.
  Deoxyuridine <=> dUMP. dUMP + H2O <=> Deoxyuridine + Orthophosphate (R02102, EC 3.1.3.5, 3.1.3.89). Catalysed by 5'/3'-nucleotidase: surE; 5'-deoxynucleotidase: DKB62_03040; 5'-nucleotidase / UDP-sugar diphosphatase: DKB62_06260.
  Deoxyuridine <=> Uracil. Deoxyuridine + Orthophosphate <=> Uracil + 2-Deoxy-D-ribose 1-phosphate (R02484, EC 2.4.2.2, 2.4.2.1). Catalysed by pyrimidine-nucleoside phosphorylase: DKB62_11965; purine-nucleoside phosphorylase: deoD.
  (R)-S-Lactoylglutathione <=> Methylglyoxal. (R)-S-Lactoylglutathione <=> Glutathione + Methylglyoxal (R02530, EC 4.4.1.5). Catalysed by lactoylglutathione lyase: DKB62_03145.
  Mannitol <=> D-Mannitol 1-phosphate. Protein N(pi)-phospho-L-histidine + Mannitol <=> Protein histidine + D-Mannitol 1-phosphate (R02704, EC 2.7.1.197). Catalysed by mannitol PTS system EIIA component: DKB62_03430; mannitol PTS system EIICBA or EIICB component: DKB62_03420.
  beta-D-Fructose 6-phosphate <=> alpha-D-Glucose 6-phosphate. alpha-D-Glucose 6-phosphate <=> beta-D-Fructose 6-phosphate (R02740, EC 5.3.1.9). Catalysed by glucose-6-phosphate isomerase: DKB62_04510.
  2-Deoxy-D-ribose 1-phosphate <=> 2-Deoxy-D-ribose 5-phosphate (R02749, EC 5.4.2.7). Catalysed by phosphopentomutase: DKB62_11960.
  3-Oxoacyl-[acyl-carrier protein] <=> (3R)-3-Hydroxyacyl-[acyl-carrier protein]. (3R)-3-Hydroxyacyl-[acyl-carrier protein] + NADP+ <=> 3-Oxoacyl-[acyl-carrier protein] + NADPH + H+ (R02767, EC 1.1.1.100). Catalysed by 3-oxoacyl-[acyl-carrier protein] reductase: DKB62_09120.
  (3R)-3-Hydroxyacyl-[acyl-carrier protein] <=> trans-2,3-Dehydroacyl-[acyl-carrier protein]. (3R)-3-Hydroxyacyl-[acyl-carrier protein] <=> trans-2,3-Dehydroacyl-[acyl-carrier protein] + H2O (R10208, EC 4.2.1.59). Catalysed by 3-hydroxyacyl-[acyl-carrier-protein] dehydratase: fabZ.
  UDP-N-acetylmuramoyl-L-alanine <=> UDP-N-acetylmuramoyl-L-alanyl-D-glutamate. ATP + UDP-N-acetylmuramoyl-L-alanine + D-Glutamate <=> ADP + Orthophosphate + UDP-N-acetylmuramoyl-L-alanyl-D-glutamate (R02783, EC 6.3.2.9). Catalysed by UDP-N-acetylmuramoylalanine--D-glutamate ligase: murD (DKB62_02485).
  UDP-N-acetylmuramoyl-L-alanyl-gamma-D-glutamyl-L-lysine <=> UDPMurNAc(oyl-L-Ala-D-gamma-Glu-L-Lys-D-Ala-D-Ala). ATP + UDP-N-acetylmuramoyl-L-alanyl-gamma-D-glutamyl-L-lysine + D-Alanyl-D-alanine <=> ADP + Orthophosphate + UDPMurNAc(oyl-L-Ala-D-gamma-Glu-L-Lys-D-Ala-D-Ala) (R04573, EC 6.3.2.10). Catalysed by UDP-N-acetylmuramoyl-tripeptide--D-alanyl-D-alanine ligase: DKB62_02495.
  UDPMurNAc(oyl-L-Ala-D-gamma-Glu-L-Lys-D-Ala-D-Ala) <=> MurAc(oyl-L-Ala-D-gamma-Glu-L-Lys-D-Ala-D-Ala)-diphospho-undecaprenol. UDPMurNAc(oyl-L-Ala-D-gamma-Glu-L-Lys-D-Ala-D-Ala) + di-trans,poly-cis-Undecaprenyl phosphate <=> UMP + MurAc(oyl-L-Ala-D-gamma-Glu-L-Lys-D-Ala-D-Ala)-diphospho-undecaprenol (R05629, EC 2.7.8.13). Catalysed by phospho-N-acetylmuramoyl-pentapeptide-transferase: DKB62_02490.
  MurAc(oyl-L-Ala-D-gamma-Glu-L-Lys-D-Ala-D-Ala)-diphospho-undecaprenol <=> Undecaprenyl-diphospho-N-acetylmuramoyl-(N-acetylglucosamine)-L-alanyl-gamma-D-glutamyl-L-lysyl-D-alanyl-D-alanine. MurAc(oyl-L-Ala-D-gamma-Glu-L-Lys-D-Ala-D-Ala)-diphospho-undecaprenol + UDP-N-acetyl-alpha-D-glucosamine <=> Undecaprenyl-diphospho-N-acetylmuramoyl-(N-acetylglucosamine)-L-alanyl-gamma-D-glutamyl-L-lysyl-D-alanyl-D-alanine + UDP (R05662, EC 2.4.1.227). Catalysed by UDP-N-acetylglucosamine--N-acetylmuramyl-(pentapeptide) pyrophosphoryl-undecaprenol N-acetylglucosamine transferase: murG.
  XTP <=> Xanthosine 5'-phosphate. XTP + H2O <=> Xanthosine 5'-phosphate + Diphosphate (R02720, EC 3.6.1.66). Catalysed by XTP/dITP diphosphohydrolase: DKB62_00320.
  Pantetheine <=> Pantetheine 4'-phosphate. ATP + Pantetheine <=> ADP + Pantetheine 4'-phosphate (R02971, EC 2.7.1.33). Catalysed by type III pantothenate kinase: DKB62_09480.
  Vinylacetyl-CoA <=> Crotonoyl-CoA (R03031, EC 5.3.3.3). Catalysed by 4-hydroxybutyryl-CoA dehydratase / vinylacetyl-CoA-Delta-isomerase: DKB62_02945, DKB62_07650.
  3-Mercaptolactate <=> Mercaptopyruvate. 3-Mercaptolactate + NAD+ <=> Mercaptopyruvate + NADH + H+ (R03104, EC 1.1.1.27). Catalysed by L-lactate dehydrogenase: DKB62_04965, DKB62_07565.
  UDP-N-acetylmuramoyl-L-alanine <=> UDP-N-acetylmuramate. ATP + UDP-N-acetylmuramate + L-Alanine <=> ADP + Orthophosphate + UDP-N-acetylmuramoyl-L-alanine (R03193, EC 6.3.2.8). Catalysed by UDP-N-acetylmuramate--alanine ligase: DKB62_02475.
  4-Trimethylammoniobutanal <=> 4-Trimethylammoniobutanoate. 4-Trimethylammoniobutanal + NAD+ + H2O <=> 4-Trimethylammoniobutanoate + NADH + H+ (R03283, EC 1.2.1.3). Catalysed by aldehyde dehydrogenase (NAD+): DKB62_02315.
  2-Carboxy-2,5-dihydro-5-oxofuran-2-acetate <=> 2-Oxo-2,3-dihydrofuran-5-acetate. 2-Carboxy-2,5-dihydro-5-oxofuran-2-acetate <=> 2-Oxo-2,3-dihydrofuran-5-acetate + CO2 (R03470, EC 4.1.1.44). Catalysed by 4-carboxymuconolactone decarboxylase: DKB62_02135, DKB62_02165.
  3'-AMP <=> Adenosine. 3'-AMP + H2O <=> Adenosine + Orthophosphate (R01562, EC 3.1.3.6). Catalysed by 5'/3'-nucleotidase: surE.
  3'-UMP <=> Uridine. 3'-UMP + H2O <=> Uridine + Orthophosphate (R01877, EC 3.1.3.6). Catalysed by 5'/3'-nucleotidase: surE.
  Carbamate <=> Carbamoyl phosphate. ATP + Carbamate <=> ADP + Carbamoyl phosphate (R01395, EC 6.3.5.5). Catalysed by carbamoyl-phosphate synthase large subunit: DKB62_05565; carbamoyl-phosphate synthase small subunit: DKB62_05570.
  D-Allose 6-phosphate <=> D-Allulose 6-phosphate (R09030, EC 5.3.1.6). Catalysed by ribose 5-phosphate isomerase B: rpiB.
  L-Selenocysteine <=> L-Alanine + Hydrogen selenide. L-Selenocysteine + Reduced acceptor <=> Hydrogen selenide + L-Alanine + Acceptor (R03599, EC 4.4.1.16). Catalysed by cysteine desulfurase / selenocysteine lyase: DKB62_10910.
  Hydrogen selenide <=> Selenophosphoric acid. ATP + Hydrogen selenide + H2O <=> AMP + Selenophosphoric acid + Orthophosphate (R03595, EC 2.7.9.3). Catalysed by selenide, water dikinase: selD (DKB62_05885).
  Selenophosphoric acid <=> L-Selenocysteinyl-tRNA(Sec). L-Seryl-tRNA(Sec) + Selenophosphoric acid <=> L-Selenocysteinyl-tRNA(Sec) + Orthophosphate (R08219, EC 2.9.1.1). Catalysed by L-seryl-tRNA(Ser) seleniumtransferase: DKB62_05855.
  Glutaminyl-tRNA <=> L-Glutamine. ATP + L-Glutamine + tRNA(Gln) <=> AMP + Diphosphate + Glutaminyl-tRNA (R03652, EC 6.1.1.18). Catalysed by glutaminyl-tRNA synthetase: DKB62_00655.
  Phylloquinone <=> Phylloquinol. Phylloquinone + NADH + H+ <=> Phylloquinol + NAD+ (R03816, EC 1.6.5.2). Catalysed by NAD(P)H dehydrogenase (quinone): DKB62_11865.
  Glutaminyl-tRNA <=> L-Glutamyl-tRNA(Gln). Glutaminyl-tRNA + L-Glutamate + Orthophosphate + ADP <=> L-Glutamyl-tRNA(Gln) + L-Glutamine + ATP + H2O (R03905, EC 6.3.5.7). Catalysed by aspartyl-tRNA(Asn)/glutamyl-tRNA(Gln) amidotransferase subunit A: gatA (DKB62_12280); aspartyl-tRNA(Asn)/glutamyl-tRNA(Gln) amidotransferase subunit B: DKB62_12285; aspartyl-tRNA(Asn)/glutamyl-tRNA(Gln) amidotransferase subunit C: DKB62_12275.
  L-Glutamyl-tRNA(Gln) <=> L-Glutamate. ATP + L-Glutamate + tRNA(Gln) <=> AMP + Diphosphate + L-Glutamyl-tRNA(Gln) (R03651, EC 6.1.1.24). Catalysed by nondiscriminating glutamyl-tRNA synthetase: DKB62_10680.
  3'-CMP <=> Cytidine. 3'-CMP + H2O <=> Cytidine + Orthophosphate (R02370, EC 3.1.3.6). Catalysed by 5'/3'-nucleotidase: surE.
  2-Aminoethylphosphonate <=> Phosphonoacetaldehyde. 2-Aminoethylphosphonate + Pyruvate <=> Phosphonoacetaldehyde + L-Alanine (R04152, EC 2.6.1.37). Catalysed by 2-aminoethylphosphonate-pyruvate transaminase: phnW (DKB62_04845).
  2-Methylbut-2-enoyl-CoA <=> (S)-2-Methylbutanoyl-CoA. (S)-2-Methylbutanoyl-CoA + Acceptor <=> 2-Methylbut-2-enoyl-CoA + Reduced acceptor (R03172, EC 1.3.8.1). Catalysed by butyryl-CoA dehydrogenase: DKB62_02815, DKB62_04105, DKB62_06330, DKB62_06500, DKB62_11425.
  5-Hydroxyindoleacetaldehyde <=> 5-Hydroxyindoleacetate. 5-Hydroxyindoleacetaldehyde + NAD+ + H2O <=> 5-Hydroxyindoleacetate + H+ + NADH (R04903, EC 1.2.1.3). Catalysed by aldehyde dehydrogenase (NAD+): DKB62_02315.
  L-Selenocystathionine <=> Selenohomocysteine. L-Selenocystathionine + H2O <=> Selenohomocysteine + Ammonia + Pyruvate (R04941, EC 4.4.1.13). Catalysed by cysteine-S-conjugate beta-lyase: DKB62_07530.
  Selenohomocysteine <=> L-Selenomethionine. Selenohomocysteine + 5-Methyltetrahydropteroyltri-L-glutamate <=> L-Selenomethionine + Tetrahydropteroyltri-L-glutamate (R09365, EC 2.1.1.13). Catalysed by 5-methyltetrahydrofolate--homocysteine methyltransferase: DKB62_00195.
  L-Selenomethionine <=> Methaneselenol. L-Selenomethionine + H2O <=> Methaneselenol + Ammonia + 2-Oxobutanoate (R04770, EC 4.4.1.11). Catalysed by methionine-gamma-lyase: megL.
  L-Selenomethionine <=> Selenomethionyl-tRNA(Met). ATP + L-Selenomethionine + tRNA(Met) <=> AMP + Diphosphate + Selenomethionyl-tRNA(Met) (R04773, EC 6.1.1.10). Catalysed by methionyl-tRNA synthetase: DKB62_07285.
  Guanosine 3'-phosphate <=> Guanosine. Guanosine 3'-phosphate + H2O <=> Guanosine + Orthophosphate (R02148, EC 3.1.3.6). Catalysed by 5'/3'-nucleotidase: surE.
  trans-3-Chloroacrylic acid <=> trans-3-Chloroallyl aldehyde. trans-3-Chloroallyl aldehyde + H2O <=> trans-3-Chloroacrylic acid + 2 H+ (R05237, EC 1.2.1.3). Catalysed by aldehyde dehydrogenase (NAD+): DKB62_02315.
  cis-3-Chloroacrylic acid <=> cis-3-Chloroallyl aldehyde. cis-3-Chloroallyl aldehyde + H2O <=> cis-3-Chloroacrylic acid + 2 H+ (R05238, EC 1.2.1.3). Catalysed by aldehyde dehydrogenase (NAD+): DKB62_02315.
  Chloroacetic acid <=> Chloroacetaldehyde. Chloroacetaldehyde + NAD+ + H2O <=> Chloroacetic acid + NADH + H+ (R05286, EC 1.2.1.3). Catalysed by aldehyde dehydrogenase (NAD+): DKB62_02315.
  Cobalt-precorrin 3 <=> Cobalt-precorrin 4. Cobalt-precorrin 3 + S-Adenosyl-L-methionine <=> Cobalt-precorrin 4 + S-Adenosyl-L-homocysteine (R05809, EC 2.1.1.131). Catalysed by precorrin-3B C17-methyltransferase / cobalt-factor III methyltransferase: cobJ.
  Sorbitol 6-phosphate <=> Sorbose 1-phosphate. Sorbitol 6-phosphate + NADP+ <=> Sorbose 1-phosphate + NADPH + H+ (R03234, EC 1.1.1.-). Catalysed by L-sorbose 1-phosphate reductase: DKB62_03435.
  L-Allothreonine <=> Glycine. L-Allothreonine <=> Glycine + Acetaldehyde (R06171, EC 4.1.2.48). Catalysed by threonine aldolase: DKB62_02245.
  Propane-1,2-diol <=> Hydroxyacetone. Propane-1,2-diol + NAD+ <=> Hydroxyacetone + NADH + H+ (R10717, EC 1.1.1.6). Catalysed by glycerol dehydrogenase: DKB62_07655.
  H. pylori KDO2-lipid IVA <=> Stearoyl-KDO2-lipid IVA. Octadecanoyl-[acyl-carrier protein] + H. pylori KDO2-lipid IVA <=> Stearoyl-KDO2-lipid IVA + Acyl-carrier protein (R12193, EC 2.3.1.-). Catalysed by Kdo2-lipid IVA lauroyltransferase/acyltransferase: DKB62_04375, DKB62_09055.
  Acyl-[acyl-carrier protein] <=> Acyl phosphate. Acyl-[acyl-carrier protein] + Orthophosphate <=> Acyl phosphate + Acyl-carrier protein (R12240, EC 2.3.1.274). Catalysed by phosphate acyltransferase: DKB62_09105.
  Acyl-[acyl-carrier protein] + Malonyl-[acyl-carrier protein] <=> 3-Oxoacyl-[acyl-carrier protein] + CO2 + Acyl-carrier protein (R02768, EC 2.3.1.179). Catalysed by 3-oxoacyl-[acyl-carrier-protein] synthase II: fabF.

Other genes on the map:
  atpB (DKB62_01805): ATP synthase F0 subunit A [K02108]
  atpF (DKB62_01795): ATP synthase F0 subunit B [K02109]
  DKB62_01800: F0F1 ATP synthase subunit C [K02110]
  DKB62_01785: F0F1 ATP synthase subunit alpha [K02111; EC 7.1.2.2, 7.2.2.1]
  atpD (DKB62_01775): F0F1 ATP synthase subunit beta [K02112; EC 7.1.2.2, 7.2.2.1]
  atpH (DKB62_01790): ATP synthase F1 subunit delta [K02113]
  DKB62_01770: F0F1 ATP synthase subunit epsilon [K02114]
  atpG (DKB62_01780): ATP synthase F1 subunit gamma [K02115]
  DKB62_02435: lipopolysaccharide heptosyltransferase family protein [K02841; EC 2.4.99.23]
  DKB62_02430: glycosyltransferase family 9 protein [K02843; EC 2.4.99.24]
  DKB62_11355: O-antigen ligase family protein [K02847; EC 2.4.99.26]
  DKB62_04595: penicillin-binding protein 1A [K05366; EC 2.4.99.28, 3.4.16.4]
  mrdA (DKB62_11675): penicillin-binding protein 2 [K05515; EC 3.4.16.4]
  DKB62_04930: D-alanyl-D-alanine carboxypeptidase [K07258; EC 3.4.16.4]
  DKB62_06775: D-alanyl-D-alanine carboxypeptidase [K07258; EC 3.4.16.4]
  DKB62_03520: PASTA domain-containing protein [K08384]

The pathway described above: Metabolic pathways - Megasphaera stantonii
KEGG pathway meg01100

Modules complete in this genome:
  Lysine biosynthesis, DAP aminotransferase pathway, aspartate => lysine (M00527)
  Serine biosynthesis, glycerate-3P => serine (M00020)
  Cysteine biosynthesis, serine => cysteine (M00021)
  Tryptophan biosynthesis, chorismate => tryptophan (M00023)
  Tyrosine biosynthesis, chorismate => HPP => tyrosine (M00025)
  Ornithine biosynthesis, glutamate => ornithine (M00028)
  beta-Oxidation, acyl-CoA synthesis (M00086)
  Glucuronate degradation, glucuronate => pyruvate + glyceraldehyde-3P (M00061)
  CMP-KDO biosynthesis, ribulose-5P => CMP-KDO (M00063)
  ADP-LDmanHep biosynthesis, sedoheptulose-7P => ADP-LDmanHep (M00064)
  Citrate cycle, first carbon oxidation, oxaloacetate => 2-oxoglutarate (M00010)
  PRPP biosynthesis, ribose-5P => PRPP (M00005)
  NAD biosynthesis, aspartate => quinolinate => NAD (M00115)
  Proline biosynthesis, glutamate => proline (M00015)
  Threonine biosynthesis, aspartate => homoserine => threonine (M00018)
  Coenzyme A biosynthesis, pantothenate => CoA (M00120)
  Cobalamin biosynthesis, cobyrinate a,c-diamide => cobalamin (M00122)
  UDP-Glc biosynthesis, Glc => UDP-Glc (M00549)
  Galacturonate degradation, bacteria, galacturonate => pyruvate + glyceraldehyde-3P (M00631)
  F-type ATPase, prokaryotes and chloroplasts (M00157)
  Phosphate acetyltransferase-acetate kinase pathway, acetyl-CoA => acetate (M00579)
  Leucine biosynthesis, 2-oxoisovalerate => 2-oxoisocaproate (M00432)
  Pyruvate oxidation, pyruvate => acetyl-CoA (M00307)
  Phosphatidylethanolamine (PE) biosynthesis, PA => PS => PE (M00093)
  Arginine biosynthesis, ornithine => arginine (M00844)
  Glycogen biosynthesis, glucose-1P => glycogen/starch (M00854)
  UDP-GlcNAc biosynthesis, prokaryotes, Fru-6P => UDP-GlcNAc (M00909)
  Thiamine salvage pathway, HMP/HET => TMP (M00899)
  UDP-MurNAc biosynthesis, Fru-6P => UDP-MurNAc (M00995)
  PreQ1 biosynthesis, GTP => 7-Aminomethyl-7-deazaguanine (M00988)
  UDP-GlcA/GalA biosynthesis, UDP-Glc => UDP-GlcA => UDP-GalA (M00999)
  UDP-Galf biosynthesis, UDP-Glc => UDP-Galf (M01004)

Related pathways:
  Glycolysis / Gluconeogenesis; Citrate cycle (TCA cycle); Pentose phosphate pathway; Pentose and glucuronate interconversions; Fructose and mannose metabolism; Galactose metabolism; Ascorbate and aldarate metabolism; Fatty acid biosynthesis; Fatty acid degradation; Ubiquinone and other terpenoid-quinone biosynthesis; Oxidative phosphorylation; Arginine biosynthesis; Purine metabolism; Pyrimidine metabolism; Alanine, aspartate and glutamate metabolism; Glycine, serine and threonine metabolism; Monobactam biosynthesis; Cysteine and methionine metabolism; Valine, leucine and isoleucine degradation; Valine, leucine and isoleucine biosynthesis; Lysine biosynthesis; Lysine degradation; Arginine and proline metabolism; Carbapenem biosynthesis; Histidine metabolism; Tyrosine metabolism; Phenylalanine metabolism; Benzoate degradation; Tryptophan metabolism; Phenylalanine, tyrosine and tryptophan biosynthesis; Novobiocin biosynthesis; beta-Alanine metabolism; Taurine and hypotaurine metabolism; Phosphonate and phosphinate metabolism; Selenocompound metabolism; Cyanoamino acid metabolism; D-Amino acid metabolism; Glutathione metabolism; Starch and sucrose metabolism; Amino sugar and nucleotide sugar metabolism; Streptomycin biosynthesis; Lipopolysaccharide biosynthesis; O-Antigen nucleotide sugar biosynthesis; O-Antigen repeat unit biosynthesis; Exopolysaccharide biosynthesis; Peptidoglycan biosynthesis; Teichoic acid biosynthesis; Glycerolipid metabolism; Glycerophospholipid metabolism; Pyruvate metabolism; Chloroalkane and chloroalkene degradation; Aminobenzoate degradation; Glyoxylate and dicarboxylate metabolism; Propanoate metabolism; Styrene degradation; Butanoate metabolism; C5-Branched dibasic acid metabolism; One carbon pool by folate; Methane metabolism; Carbon fixation by Calvin cycle; Other carbon fixation pathways; Thiamine metabolism; Riboflavin metabolism; Vitamin B6 metabolism; Nicotinate and nicotinamide metabolism; Pantothenate and CoA biosynthesis; Biotin metabolism; Folate biosynthesis; Porphyrin metabolism; Terpenoid backbone biosynthesis; Nitrogen metabolism; Sulfur metabolism
